One subsystem of Path2Models BMID000000140509, a genome-scale metabolic model of Pedobacter saltans (strain ATCC 51119 / DSM 12145 / JCM 21818 / LMG 10337 / NBRC 100064 / NCIMB 13643): 7 reactions and 10 genes.
The model assigns no subsystems; reactions are grouped by the KEGG pathway of their KEGG reaction, so a group may be only a fragment of its pathway. Arrows are two-way because the pipeline did not curate directions.

- Oleoyl-[acyl-carrier protein] + 2 H2O + an oxidized electron acceptor <=> Octadecanoyl-[acyl-carrier protein] + AH2 + dioxygen in the intracellular. Acyl-[acyl-carrier-protein],hydrogen-donor:oxygen oxidoreductase (EC 1.14.19.2), encoded by Pedsa_2278. KEGG R03370.
- H(+) + NADH(2-) + (2E)-Octadecenoyl-[acp] <=> Octadecanoyl-[acyl-carrier protein] + NAD(+) in the intracellular. R07765 (EC 1.3.1.93), encoded by Pedsa_0667. KEGG R07765.
- 2 H(+) + 2 ferrocytochrome b5 + stearoyl-CoA(4-) + dioxygen <=> 2 ferricytochrome b5 + 2 H2O + oleoyl-CoA(4-) in the intracellular. steroyl-CoA,hydrogen-donor:oxygen oxidoreductase (EC 1.14.19.1), encoded by Pedsa_2278 or MetaCyc_GHB2_92_MONOMER. KEGG R02222.
- CO(2) + 3-Oxostearoyl-[acp] + holo-[acyl-carrier protein] <=> carboxyacetyl-[acyl-carrier protein] + palmitoyl-[acyl-carrier protein] in the intracellular. R07762 (EC 2.3.1.179, 2.3.1.199, 2.3.1.41), encoded by Pedsa_2756 or Pedsa_3506. KEGG R07762.
- H(+) + 3-Oxostearoyl-[acp] + NADPH <=> 3-Hydroxyoctadecanoyl-[acp] + NADP(+) in the intracellular. R07763 (EC 1.1.1.100), encoded by Pedsa_1191 or Pedsa_2479 or Pedsa_2676. KEGG R07763.
- H(+) + 3-oxooctadecanoyl-CoA(4-) + NADPH <=> 3-hydroxyoctadecanoyl-CoA(4-) + NADP(+) in the intracellular. R07759 (EC 1.1.1.-, 1.1.1.211, 1.1.1.330), encoded by Pedsa_1191 or Pedsa_2479 or Pedsa_2676. KEGG R07759.
- H2O + palmitoyl-CoA <=> H(+) + palmitate + CoA in the intracellular. Palmitoyl-CoA hydrolase (EC 3.1.2.2, 3.1.2.22), encoded by Pedsa_1002 or Pedsa_2551. KEGG R01274.

Genes: Pedsa_2278, Pedsa_0667, Pedsa_2756, Pedsa_3506, Pedsa_1191, Pedsa_2479, Pedsa_2676, MetaCyc_GHB2_92_MONOMER, Pedsa_1002, Pedsa_2551

Subsystem: Biosynthesis of unsaturated fatty acids